curated_model_2017_09_19_15:20:31 (gulermalaria/iPfal17_curation): Exchange and demand reactions
Organism: an organism or community that the file does not name
89 reactions.

Boundary reactions, extracellular, both ways: holesterol; diacylglycerol; Decanoate n C100; D Fructose 6 phosphate; 6 hydroxymethyl dihydropterin; olate; 4_Aminobenzoate; D Glucosamine 6 phosphate; D_Glucose; Hexadecenoate n C161; Homocysteine; Hexanoate n C60; phosphatidyl 1D myo inositol; Nicotinamide; Superoxide_anion; octanoate n C80; phosphatidylethanolamine; Phosphatidylcholine; Riboflavin; tetradecenoate n C141; Xanthosine 5 phosphate; 4 Amino 5 hydroxymethyl 2 methylpyrimidine; S Adenosyl L methionine; Propionate n C30; pail; adpr; Sn-Glycero-3-phosphocholine; Sn-Glycero-3-phospho-1-inositol; Glycerophosphoserine; Dolichol C15H28O; Selenide; 2-Acyl-sn-glycero-3-phosphoethanolamine (n-C12:0); 2-Acyl-sn-glycero-3-phosphoethanolamine (n-C14:0); 2-Acyl-sn-glycero-3-phosphoethanolamine (n-C14:1); 2-Acyl-sn-glycero-3-phosphoethanolamine (n-C16:0); 2-Acyl-sn-glycero-3-phosphoethanolamine (n-C16:1); 2-Acyl-sn-glycero-3-phosphoethanolamine (n-C18:0); 2-Acyl-sn-glycero-3-phosphoethanolamine (n-C18:1); 2-Acyl-sn-glycero-3-phosphoglycerol (n-C12:0); 2-Acyl-sn-glycero-3-phosphoglycerol (n-C14:0); 2-Acyl-sn-glycero-3-phosphoglycerol (n-C14:1); 2-Acyl-sn-glycero-3-phosphoglycerol (n-C16:0); 2-Acyl-sn-glycero-3-phosphoglycerol (n-C16:1); 2-Acyl-sn-glycero-3-phosphoglycerol (n-C18:0); 2-Acyl-sn-glycero-3-phosphoglycerol (n-C18:1); 2-dodecanoyl-sn-glycerol 3-phosphate; 1D myo Inositol 1 3 4 5 6 pentakisphosphate C6H7O21P5; 1D myo Inositol 1 3 4 5 tetrakisphosphate C6H8O18P4; 1D-myo-Inositol 1,3,4-trisphosphate; 1D myo Inositol 1 4 5 6 tetrakisphosphate C6H8O18P4; 1D myo Inositol 1 4 5 trisphosphate C6H9O15P3; 1D-myo-Inositol 1,4-bisphosphate; 1D-myo-Inositol 1-phosphate; 1D-myo-Inositol 3,4-bisphosphate; 1D-myo-Inositol 4-phosphate; DIMP C10H12N4O7P; Asn_X_Ser/Thr; hcys; Methylglyoxal; L-Prolinylglycine; 3 5 Cyclic GMP; cAMP; gluside; sphmyln.
Boundary reactions, extracellular, enters the system: Hemoglobin.
Boundary reactions, cytoplasm, enters the system: Reduced_thioredoxin.
Boundary reactions, cytoplasm, leaves the system: citrul; Anthranilate; Protoporphyrin; sperm; 4 Hydroxy benzyl alcohol; 4 hydroxy 5 methyl 3 2H furanone; Flavin adenine dinucleotide reduced; lipid; Biomass: total.
Boundary reactions, extracellular, leaves the system: hemozoin; gthox_protein; protein.
Boundary reactions, apicoplast, leaves the system: Adenosine 3',5'-bisphosphate.
Boundary reactions, cytoplasm, both ways: ROOH; ROH; proteinSS; proteinSHSH.
Boundary reactions, apicoplast, both ways: ROOH; ROH; proteinSS; proteinSHSH.
Boundary reactions, mitochondria, both ways: proteinSS; proteinSHSH.